One subsystem of target_model_Cluster25_nrps_ladderane_arylpolyene (kaist-sbml/gem), a genome-scale metabolic model of an organism or community that the file does not name: 3 reactions and 6 genes.

1. 4-Nitrophenyl phosphate phosphohydrolase
   4-Nitrophenyl + H2O <-> 4-nitrophenolate + Phosphate + H+  (cytoplasm)
   Genes: SAP1_RS30845 or SAP1_RS14215 or SAP1_RS27250

2. Acylamide aminohydrolase
   Benzamide + H2O <-> benzoate + Ammonium  (cytoplasm)
   Genes: SAP1_RS37820 or SAP1_RS34500

3. Benzoyl phosphate phosphohydrolase
   Benzoyl + H2O <-> Phosphate + benzoate  (cytoplasm)
   Genes: SAP1_RS37980

Genes: SAP1_RS30845, SAP1_RS14215, SAP1_RS27250, SAP1_RS37820, SAP1_RS34500, SAP1_RS37980

Subsystem: Aminobenzoate degradation